Organism: Mus musculus
Category: Metabolic

## Description
A triglyceride (TG, triacylglycerol, TAG, or triacylglyceride) is an ester derived from glycerol and three fatty acids. Triglycerides are the main constituents of body fat in humans and other animals, as well as vegetable fat. They are also present in the blood to enable the bidirectional transference of adipose fat and blood glucose from the liver, and are a major component of human skin oils (Wikipedia). De novo biosynthesis of triglycerides is also known as the phosphatidic acid pathway, and it is mainly associated with the liver and adipose tissue. All membrane-localized enzymes are coloured dark green in the image. First, dihydroxyacetone phosphate (or glycerone phosphate) from glycolysis is used by the cytosolic enzyme glycerol-3-phosphate dehydrogenase [NAD(+)] to synthesize sn-glycerol 3-phosphate. Second, the mitochondrial outer membrane enzyme glycerol-3-phosphate acyltransferase esterifies an acyl-group to the sn-1 position of sn-glycerol 3-phosphate to form 1-acyl-sn-glycerol 3-phosphate (lysophosphatidic acid or LPA). The next three steps are localized to the endoplasmic reticulum membrane. The enzyme 1-acyl-sn-glycerol-3-phosphate acyltransferase converts LPA into phosphatidic acid (1,2-diacyl-sn-glycerol 3-phosphate) by esterifying an acyl-group to the sn-2 position of the glycerol backbone. Next, magnesium-dependent phosphatidate phosphatase catalyzes the conversion of phosphatidic acid into diacylglycerol. Last, the enzyme diacylglycerol O-acyltransferase synthesizes triacylglycerol from diacylglycerol and a fatty acyl-CoA.

## Proteins
Diacylglycerol O-acyltransferase 1 (Dgat1, Q9Z2A7); Glycerol-3-phosphate acyltransferase 1, mitochondrial (Gpam, Q61586); Phosphatidate phosphatase LPIN1 (Lpin1, Q91ZP3); 1-acyl-sn-glycerol-3-phosphate acyltransferase beta (Agpat2, Q8K3K7); Glycerol-3-phosphate dehydrogenase [NAD(+)], cytoplasmic (Gpd1, P13707)

## Metabolites
Coenzyme A; DG(18:1(11Z)/20:0/0:0); Dihydroxyacetone phosphate; Eicosanoyl-CoA; Eicosapentaenoyl-CoA; Glycerol 3-phosphate; Hydrogen Ion; LPA(18:1(11Z)/0:0); NAD; NADH; PA(18:1(11Z)/20:0); Phosphate; TG(18:1(11Z)/20:0/20:5(5Z,8Z,11Z,14Z,17Z)); Water; cis-Vaccenoyl-CoA

## Reactions and transport
1. NADH + Dihydroxyacetone phosphate + Hydrogen Ion => NAD + Glycerol 3-phosphate; catalysed by Glycerol-3-phosphate dehydrogenase [NAD(+)], cytoplasmic (Gpd1)
2. Glycerol 3-phosphate + cis-Vaccenoyl-CoA => Coenzyme A + LPA(18:1(11Z)/0:0); catalysed by Glycerol-3-phosphate acyltransferase 1, mitochondrial (Gpam)
3. Transport: LPA(18:1(11Z)/0:0) [Mitochondrial Outer Membrane] => LPA(18:1(11Z)/0:0) [Endoplasmic Reticulum Membrane]
4. Eicosanoyl-CoA + LPA(18:1(11Z)/0:0) => Coenzyme A + PA(18:1(11Z)/20:0); catalysed by 1-acyl-sn-glycerol-3-phosphate acyltransferase beta (Agpat2)
5. Water + PA(18:1(11Z)/20:0) => DG(18:1(11Z)/20:0/0:0) + Phosphate; catalysed by Phosphatidate phosphatase LPIN1 (Lpin1)
6. DG(18:1(11Z)/20:0/0:0) + Eicosapentaenoyl-CoA => Coenzyme A + TG(18:1(11Z)/20:0/20:5(5Z,8Z,11Z,14Z,17Z)); catalysed by Diacylglycerol O-acyltransferase 1 (Dgat1)

## Linked pathways
Glycolysis via Dihydroxyacetone phosphate

Pathway: De Novo Triacylglycerol Biosynthesis TG(18:1(11Z)/20:0/20:5(5Z,8Z,11Z,14Z,17Z)) (SMP0066227, PW067237)